Purine and Pyrimidine Biosynthesis in Escherichia coli str. K-12 substr. MG1655
Subsystem of m9-EX_glc__D_e:10.0Context_Model (extrevaro/e-merlin), a genome-scale metabolic model of Escherichia coli str. K-12 substr. MG1655. It holds 22 reactions and 20 genes.
The model file names no subsystems; reactions are grouped by the subsystem or pathway that their identifiers have in BiGG, VMH, KEGG or MetaCyc, so a group may be only a fragment of its pathway.

1. Phosphoribosylaminoimidazole carboxylase (mutase rxn), EC 5.4.99.18
   5-amino-1-(5-phospho-D-ribosyl)imidazole-4-carboxylate <-> 5-phosphoribosyl-5-carboxyaminoimidazole  (cytosol)
   Genes: purE [b0523]

2. Adenylosuccinate synthase, EC 6.3.4.4
   L-Aspartate + GTP C10H12N5O14P3 + IMP C10H11N4O8P -> N6-(1,2-Dicarboxyethyl)-AMP + GDP C10H12N5O11P2 + 2 H+ + Phosphate  (cytosol)
   Genes: purA [b4177]

3. Adenylsuccinate lyase, EC 4.3.2.2
   N6-(1,2-Dicarboxyethyl)-AMP <-> AMP C10H12N5O7P + Fumarate  (cytosol)
   Genes: purB [b1131]

4. Adenylosuccinate lyase, EC 4.3.2.2
   (S)-2-[5-Amino-1-(5-phospho-D-ribosyl)imidazole-4-carboxamido]succinate <-> 5-Amino-1-(5-Phospho-D-ribosyl)imidazole-4-carboxamide + Fumarate  (cytosol)
   Genes: purB [b1131]

5. Phosphoribosylaminoimidazolecarboxamide formyltransferase, EC 2.1.2.3
   10-Formyltetrahydrofolate + 5-Amino-1-(5-Phospho-D-ribosyl)imidazole-4-carboxamide <-> 5-Formamido-1-(5-phospho-D-ribosyl)imidazole-4-carboxamide + 5,6,7,8-Tetrahydrofolate  (cytosol)
   Genes: purH [b4006]

6. IMP cyclohydrolase, EC 2.1.2.3, 3.5.4.10
   H2O + IMP C10H11N4O8P <-> 5-Formamido-1-(5-phospho-D-ribosyl)imidazole-4-carboxamide  (cytosol)
   Genes: purH [b4006]

7. Phosphoribosylglycinamide formyltransferase, EC 2.1.2.2
   10-Formyltetrahydrofolate + N1-(5-Phospho-D-ribosyl)glycinamide <-> N2-Formyl-N1-(5-phospho-D-ribosyl)glycinamide + H+ + 5,6,7,8-Tetrahydrofolate  (cytosol)
   Genes: purN [b2500]

8. Phosphoribosylformylglycinamidine synthase, EC 6.3.5.3
   ATP C10H12N5O13P3 + N2-Formyl-N1-(5-phospho-D-ribosyl)glycinamide + L-Glutamine + H2O -> ADP C10H12N5O10P2 + 2-(Formamido)-N1-(5-phospho-D-ribosyl)acetamidine + L-Glutamate + H+ + Phosphate  (cytosol)
   Genes: purL [b2557]

9. Phosphoribosylaminoimidazole synthase, EC 6.3.3.1
   ATP C10H12N5O13P3 + 2-(Formamido)-N1-(5-phospho-D-ribosyl)acetamidine -> ADP C10H12N5O10P2 + 5-amino-1-(5-phospho-D-ribosyl)imidazole + 2 H+ + Phosphate  (cytosol)
   Genes: purM [b2499]

10. Phosphoribosylaminoimidazole carboxylase, EC 6.3.4.18
   5-amino-1-(5-phospho-D-ribosyl)imidazole + ATP C10H12N5O13P3 + Bicarbonate -> ADP C10H12N5O10P2 + 5-phosphoribosyl-5-carboxyaminoimidazole + H+ + Phosphate  (cytosol)
   Genes: purK [b0522]

11. Fumarate dependent DHORD, EC 1.3.98.1
   Fumarate + (S)-Dihydroorotate -> Orotate C5H3N2O4 + Succinate  (cytosol)

12. Orotate phosphoribosyltransferase, EC 2.4.2.10
   Orotidine 5'-phosphate + Diphosphate <-> Orotate C5H3N2O4 + 5-Phospho-alpha-D-ribose 1-diphosphate  (cytosol)
   Genes: pyrE [b3642]

13. Glutamine phosphoribosyldiphosphate amidotransferase, EC 2.4.2.14
   L-Glutamine + H2O + 5-Phospho-alpha-D-ribose 1-diphosphate -> L-Glutamate + Diphosphate + 5-Phospho-beta-D-ribosylamine  (cytosol)
   Genes: purF [b2312]

14. Phosphoribosylglycinamide synthase, EC 6.3.4.13
   ATP C10H12N5O13P3 + Glycine + 5-Phospho-beta-D-ribosylamine <-> ADP C10H12N5O10P2 + N1-(5-Phospho-D-ribosyl)glycinamide + H+ + Phosphate  (cytosol)
   Genes: purD [b4005]

15. Aspartate carbamoyltransferase, EC 2.1.3.2
   L-Aspartate + Carbamoyl phosphate -> N-Carbamoyl-L-aspartate + H+ + Phosphate  (cytosol)
   Genes: pyrB [b4245] or (pyrI [b4244] and pyrB [b4245])

16. Dihydroorotase, EC 3.5.2.3
   (S)-Dihydroorotate + H2O <-> N-Carbamoyl-L-aspartate + H+  (cytosol)
   Genes: pyrC [b1062]

17. CTP synthase (glutamine), EC 6.3.4.2
   ATP C10H12N5O13P3 + L-Glutamine + H2O + UTP C9H11N2O15P3 -> ADP C10H12N5O10P2 + CTP C9H12N3O14P3 + L-Glutamate + 2 H+ + Phosphate  (cytosol)
   Genes: pyrG [b2780]

18. Dihydoorotic acid dehydrogenase (quinone8)
   (S)-Dihydroorotate + Ubiquinone-8 -> Orotate C5H3N2O4 + Ubiquinol-8  (cytosol)
   Genes: pyrD [b0945]

19. IMP dehydrogenase, EC 1.1.1.205
   H2O + NAD+ + IMP C10H11N4O8P -> H+ + NADH + Xanthosine 5'-phosphate  (cytosol)
   Genes: guaB [b2508]

20. GMP synthase, EC 6.3.5.2
   ATP C10H12N5O13P3 + L-Glutamine + H2O + Xanthosine 5'-phosphate -> AMP C10H12N5O7P + L-Glutamate + GMP C10H12N5O8P + 2 H+ + Diphosphate  (cytosol)
   Genes: guaA [b2507]

21. Orotidine-5'-phosphate decarboxylase, EC 4.1.1.23
   H+ + Orotidine 5'-phosphate -> CO2 + UMP C9H11N2O9P  (cytosol)
   Genes: pyrF [b1281]

22. Phosphoribosylaminoimidazolesuccinocarboxamide synthase, EC 6.3.2.6
   5-amino-1-(5-phospho-D-ribosyl)imidazole-4-carboxylate + L-Aspartate + ATP C10H12N5O13P3 -> (S)-2-[5-Amino-1-(5-phospho-D-ribosyl)imidazole-4-carboxamido]succinate + ADP C10H12N5O10P2 + H+ + Phosphate  (cytosol)
   Genes: purC [b2476]